iCN718 strain model 470.2671: Sulfur metabolism
Organism: Acinetobacter baumannii strain 470.2671
6 reactions and 6 genes.

1. Sulfate adenylyltransferase (SADT), EC 2.7.7.4
   ATP C10H12N5O13P3 + H+ + Sulfate -> Adenosine 5'-phosphosulfate + Diphosphate  (cytosol)
   Genes: ABAYE2790 and ABAYE2791

2. Adenylyl-sulfate kinase (ADSK), EC 2.7.1.25
   Adenosine 5'-phosphosulfate + ATP C10H12N5O13P3 -> ADP C10H12N5O10P2 + H+ + 3'-Phosphoadenylyl sulfate  (cytosol)
   Genes: ABAYE2790

3. Phosphoadenylyl-sulfate reductase (thioredoxin) (PAPSR), EC 1.8.4.8
   3'-Phosphoadenylyl sulfate + Reduced thioredoxin -> 2 H+ + Adenosine 3',5'-bisphosphate + Sulfite + Oxidized thioredoxin  (cytosol)
   Genes: ABAYE0709

4. 3',5'-bisphosphate nucleotidase (BPNT), EC 3.1.3.7, 3.1.3.97
   H2O + Adenosine 3',5'-bisphosphate -> AMP C10H12N5O7P + Phosphate  (cytosol)
   Genes: ABAYE2037

5. Sulfite reductase (NADPH2) (SULR), EC 1.8.1.2
   5 H+ + 3 Nicotinamide adenine dinucleotide phosphate - reduced + Sulfite -> 3 H2O + Hydrogen sulfide + 3 Nicotinamide adenine dinucleotide phosphate  (cytosol)
   Genes: ABAYE0634 or ABAYE0682

6. SULRSI
   3 H2O + 3 Nicotinamide adenine dinucleotide phosphate + Selenite -> 4 H+ + 3 Nicotinamide adenine dinucleotide phosphate - reduced + Selenate  (cytosol)
   Genes: ABAYE0634